Path2Models BMID000000140451: Aflatoxin biosynthesis
Organism: Micrococcus luteus (strain ATCC 4698 / DSM 20030 / JCM 1464 / NBRC 3333 / NCIMB 9278 / NCTC 2665 / VKM Ac-2230)
1 reaction and 3 genes.
The model assigns no subsystems; reactions are grouped by the KEGG pathway of their KEGG reaction, so a group may be only a fragment of its pathway. Arrows are two-way because the pipeline did not curate directions.

1. Acetyl-CoA:carbon-dioxide ligase (ADP-forming) (MNXR358_i), EC 6.4.1.2
   H(+) + malonyl-CoA(5-) + ADP + phosphate <=> acetyl-CoA(4-) + ATP + bicarbonate  (intracellular)
   Genes: Mlut_05670 or Mlut_06860 or Mlut_19240
   KEGG R00742

Genes: Mlut_05670, Mlut_06860, Mlut_19240